purine nucleobases degradation I (anaerobic) in an organism or community that the file does not name
Subsystem of R_bromii_L263 (cumbof/muODE), a genome-scale metabolic model of an organism or community that the file does not name. It holds 3 reactions and 2 genes.

reaction | equation | compartment | EC | gene rule | PMID
ATP:acetate phosphotransferase | ATP + Acetate ⇌ ADP + Acetylphosphate | cytosol | 2.7.2.1 | NZ_DS480316_1_191 | -
ATP:propanoate phosphotransferase | ATP + Propionate ⇌ ADP + Propionyl phosphate | cytosol | 2.7.2.15, 2.7.2.1 | NZ_DS480316_1_191 | -
5,10-Methenyltetrahydrofolate 5-hydrolase(decyclizing) | H2O + 5-10-Methenyltetrahydrofolate ⇌ H+ + 10-Formyltetrahydrofolate | cytosol | 3.5.4.9 | NZ_DS480316_1_77 | -

Genes: NZ_DS480316_1_191, NZ_DS480316_1_77